Tryptophan metabolism in Capnocytophaga gingivalis
Subsystem of 1017.4 (emmamglass/PATHGENN), a genome-scale metabolic model of Capnocytophaga gingivalis. It holds 5 reactions and 3 genes.
The model file names no subsystems; reactions are grouped by the subsystem or pathway that their identifiers have in BiGG, VMH, KEGG or MetaCyc, so a group may be only a fragment of its pathway.
The model names genes by KEGG entries, such as lagg:B0E33_10030. These are probably homologs, not this organism's own genes.

1. Arylformamidase, EC 3.5.1.9
   N-Formylkynurenine + H2O ⇌ Formate + L-Kynurenine + H+  (cytosol)
   Genes: smu:SMU_1172c

2. Aryl-formylamine amidohydrolase, EC 3.5.1.9
   5-Hydroxy-N-formylkynurenine + H2O ⇌ 5-Hydroxykynurenine + Formate + H+  (cytosol)
   Genes: smu:SMU_1172c

3. N-Formylanthranilate amidohydrolase, EC 3.5.1.9
   Formylanthranilate + H2O ⇌ Anthranilate + Formate + H+  (cytosol)
   Genes: smu:SMU_1172c

4. Indole Acetamide Hydrolase, EC 3.5.1.4
   Indole-3-acetamide + H2O → Indoleacetate + NH3  (cytosol)
   Genes: lagg:B0E33_10030

5. 2-Oxoadipate Dehydrogenase Complex, EC 1.2.4.2, 1.8.1.4, 2.3.1.61
   2-Oxoadipate + NAD + CoA ⇌ Glutaryl-CoA + NADH + CO2  (cytosol)
   Genes: cgh:CGC50_11745